Cofactor and Prosthetic Group Biosynthesis in an organism or community that the file does not name
Subsystem of SRR9205921.asm1 (Gibbons-Lab/2021_microbiome_course_data), a genome-scale metabolic model of an organism or community that the file does not name. It holds 120 reactions and 99 genes.
The model file names no subsystems; reactions are grouped by the subsystem or pathway that their identifiers have in BiGG, VMH, KEGG or MetaCyc, so a group may be only a fragment of its pathway.

reaction | equation | compartment | EC | gene rule | PMID
ADCS: 4-amino-4-deoxychorismate synthase | Chorismate + L-Glutamine -> 4-amino-4-deoxychorismate + L-Glutamate | cytosol | 2.6.1.85 | k141_27_91 or k141_92_45 or k141_92_46 or (k141_27_91 and k141_92_46) or (k141_92_45 and k141_92_46) | -
ADCL: 4-aminobenzoate synthase | 4-amino-4-deoxychorismate -> 4-Aminobenzoate + H+ + Pyruvate | cytosol | 4.1.3.38 | k141_27_91 or (k141_27_91 and k141_92_46) | -
DHPS2: Dihydropteroate synthase | 4-Aminobenzoate + 6-hydroxymethyl-dihydropterin pyrophosphate -> Dihydropteroate + Diphosphate | cytosol | 2.5.1.15 | k141_120_108 | -
DHFS: Dihydrofolate synthase | ATP + Dihydropteroate + L-Glutamate -> ADP + 7,8-Dihydrofolate + H+ + Phosphate | cytosol | 6.3.2.12, 6.3.2.17 | k141_55_97 | -
DHFR: Dihydrofolate reductase | 7,8-Dihydrofolate + H+ + NADPH <-> NADP+ + 5,6,7,8-Tetrahydrofolate | cytosol | 1.5.1.3 | k141_129_42 or k141_129_43 or k141_9_47 | -
DXPS: 1-deoxy-D-xylulose 5-phosphate synthase | Glyceraldehyde 3-phosphate + H+ + Pyruvate -> CO2 + 1-deoxy-D-xylulose 5-phosphate | cytosol | 2.2.1.7 | k141_138_21 | -
DXPRIi: 1-deoxy-D-xylulose reductoisomerase | 1-deoxy-D-xylulose 5-phosphate + H+ + NADPH -> 2-C-methyl-D-erythritol 4-phosphate + NADP+ | cytosol | 1.1.1.267 | k141_79_23 | -
MEPCT: 2-C-methyl-D-erythritol 4-phosphate cytidylyltransferase | 2-C-methyl-D-erythritol 4-phosphate + CTP + H+ -> 4-(cytidine 5'-diphospho)-2-C-methyl-D-erythritol + Diphosphate | cytosol | 2.7.7.60 | k141_15_2 or k141_15_80 | -
CDPMEK: 4-(cytidine 5'-diphospho)-2-C-methyl-D-erythritol kinase | 4-(cytidine 5'-diphospho)-2-C-methyl-D-erythritol + ATP -> 2-phospho-4-(cytidine 5'-diphospho)-2-C-methyl-D-erythritol + ADP + H+ | cytosol | 2.7.1.148 | k141_124_27 | -
MECDPS: 2-C-methyl-D-erythritol 2,4-cyclodiphosphate synthase | 2-phospho-4-(cytidine 5'-diphospho)-2-C-methyl-D-erythritol -> 2-C-methyl-D-erythritol 2,4-cyclodiphosphate + CMP | cytosol | 4.6.1.12 | k141_15_2 | -
MECDPDH2: 2C-methyl-D-erythritol 2,4 cyclodiphosphate dehydratase | 2-C-methyl-D-erythritol 2,4-cyclodiphosphate + NADH -> 1-hydroxy-2-methyl-2-(E)-butenyl 4-diphosphate + H2O + NAD+ | cytosol | - | k141_75_30 | -
DMPPS: 1-hydroxy-2-methyl-2-(E)-butenyl 4-diphosphate reductase (dmpp) | 1-hydroxy-2-methyl-2-(E)-butenyl 4-diphosphate + H+ + NADH -> Dimethylallyl diphosphate + H2O + NAD+ | cytosol | 1.17.1.2 | k141_129_58 or k141_63_11 | -
DMATT: Dimethylallyltranstransferase | Dimethylallyl diphosphate + Isopentenyl diphosphate -> Geranyl diphosphate + Diphosphate | cytosol | 2.5.1.1 | k141_129_54 or k141_141_34 | -
GRTT: Geranyltranstransferase | Geranyl diphosphate + Isopentenyl diphosphate -> Farnesyl diphosphate + Diphosphate | cytosol | 2.5.1.10 | k141_120_58 or k141_129_54 or k141_141_34 | -
OCTDPS: Octaprenyl pyrophosphate synthase | Farnesyl diphosphate + 5 Isopentenyl diphosphate -> All-trans-Octaprenyl diphosphate + 5 Diphosphate | cytosol | 2.5.1.90 | k141_141_34 | -
DHNAOT4: 1,4-dihydroxy-2-naphthoate octaprenyltransferase | 1,4-Dihydroxy-2-naphthoate + H+ + All-trans-Octaprenyl diphosphate -> 2-Demethylmenaquinol 8 + CO2 + Diphosphate | cytosol | 2.5.1.74 | k141_49_23 or k141_94_37 | -
AMMQLT8: S-adenosylmethione:2-demthylmenaquinole methyltransferase (menaquinone 8) | 2-Demethylmenaquinol 8 + S-Adenosyl-L-methionine -> S-Adenosyl-L-homocysteine + H+ + Menaquinol 8 | cytosol | 2.1.1.163 | k141_94_83 | -
UDCPDPS: Undecaprenyl diphosphate synthase | Farnesyl diphosphate + 8 Isopentenyl diphosphate + H+ -> 8 Diphosphate + Undecaprenyl diphosphate | cytosol | 2.5.1.31 | k141_120_58 or (k141_120_58 and k141_141_34) | -
IPDPS: 1-hydroxy-2-methyl-2-(E)-butenyl 4-diphosphate reductase (ipdp) | 1-hydroxy-2-methyl-2-(E)-butenyl 4-diphosphate + H+ + NADH -> H2O + Isopentenyl diphosphate + NAD+ | cytosol | 1.17.1.2 | k141_129_58 or k141_63_11 | -
PDX5PS: Pyridoxine 5'-phosphate synthase | 1-deoxy-D-xylulose 5-phosphate + NAD+ + O-Phospho-4-hydroxy-L-threonine -> CO2 + 2 H2O + H+ + NADH + Pyridoxine 5'-phosphate + Phosphate | cytosol | - | k141_15_75 or k141_73_2 or (k141_15_75 and k141_73_2) | -
PDX5POi: Pyridoxine 5'-phosphate oxidase | O2 + Pyridoxine 5'-phosphate -> Hydrogen peroxide + Pyridoxal 5'-phosphate | cytosol | 1.4.3.5 | k141_139_11 | -
ALATA_D2: D-alanine transaminase | D-Alanine + Pyridoxal 5'-phosphate -> Pyridoxamine 5'-phosphate + Pyruvate | cytosol | - | k141_72_64 or k141_79_63 | -
HYPOE: Hypothetical enyme | H2O + Pyridoxamine 5'-phosphate -> Phosphate + Pyridoxamine | cytosol | 3.1.3.74 | - | -
PYDAMK: Pyridoxamine kinase | ATP + Pyridoxamine -> ADP + H+ + Pyridoxamine 5'-phosphate | cytosol | 2.7.1.35 | k141_84_22 | -
PYAM5PO: Pyridoxamine 5'-phosphate oxidase | H2O + O2 + Pyridoxamine 5'-phosphate -> Hydrogen peroxide + Ammonium + Pyridoxal 5'-phosphate | cytosol | 1.4.3.5 | k141_139_11 | -
ALATA_L2: Alanine transaminase | L-Alanine + Pyridoxal 5'-phosphate -> Pyridoxamine 5'-phosphate + Pyruvate | cytosol | - | k141_72_64 or k141_79_63 | -
PYDXPP: Pyridoxal 5-phosphate phosphatase | H2O + Pyridoxal 5'-phosphate -> Phosphate + Pyridoxal | cytosol | 3.1.3.74 | k141_105_112 | -
PDXPP: Pyridoxine 5-phosphate phosphatase | H2O + Pyridoxine 5'-phosphate -> Phosphate + Pyridoxine | cytosol | 3.1.3.74 | k141_105_112 | -
PYDXNK: Pyridoxine kinase | ATP + Pyridoxine -> ADP + H+ + Pyridoxine 5'-phosphate | cytosol | 2.7.1.35 | k141_84_22 | -
THZPSN: Thiazole phosphate synthesis | ATP + L-Cysteine + 1-deoxy-D-xylulose 5-phosphate + L-Tyrosine -> 4-Hydroxy-benzyl alcohol + 4-Methyl-5-(2-phosphoethyl)-thiazole + L-Alanine + AMP + CO2 + H2O + H+ + Diphosphate | cytosol | - | k141_2_60 or k141_34_39 | -
TMPPP: Thiamine-phosphate diphosphorylase | 2-Methyl-4-amino-5-hydroxymethylpyrimidine diphosphate + 4-Methyl-5-(2-phosphoethyl)-thiazole + H+ -> Diphosphate + Thiamin monophosphate | cytosol | 2.5.1.3 | k141_15_11 or k141_15_7 | -
TMPK: Thiamine-phosphate kinase | ATP + Thiamin monophosphate -> ADP + Thiamine diphosphate | cytosol | 2.7.4.16 | k141_129_5 | -
AOXSr: 8-amino-7-oxononanoate synthase | L-Alanine + H+ + Pimeloyl-CoA <-> 8-Amino-7-oxononanoate + CO2 + CoA | cytosol | 2.3.1.47 | k141_27_82 or k141_55_2 | -
AMAOTr: Adenosylmethionine-8-amino-7-oxononanoate transaminase | 8-Amino-7-oxononanoate + S-Adenosyl-L-methionine <-> S-Adenosyl-4-methylthio-2-oxobutanoate + 7,8-Diaminononanoate | cytosol | 2.6.1.62 | k141_55_1 | -
DBTS: Dethiobiotin synthase | ATP + CO2 + 7,8-Diaminononanoate -> ADP + Dethiobiotin + 3 H+ + Phosphate | cytosol | 6.3.3.3 | k141_55_5 | -
BTS2: Biotin synthase (ala-L producing) | L-Cysteine + Dethiobiotin <-> L-Alanine + Biotin + 2 H+ | cytosol | - | k141_55_1 | -
BTS3r: Biotin synthase | Dethiobiotin + 2 Sulfur <-> Biotin + Hydrogen sulfide | cytosol | 2.8.1.6 | k141_2_59 or k141_55_1 | -
BTS4: Biotin synthase | S-Adenosyl-L-methionine + Dethiobiotin + Sulfur -> Biotin + 5'-Deoxyadenosine + H+ + L-Methionine | cytosol | 2.8.1.6 | k141_55_1 | -
5DOAN: 5'-deoxyadenosine nuclosidase | 5'-Deoxyadenosine + H2O -> 5'-deoxyribose + Adenine | cytosol | - | - | -
DTBTST | 2 S-Adenosyl-L-methionine + Dethiobiotin + Sulfur -> Biotin + 2 5'-Deoxyadenosine + 2 L-Methionine | cytosol | - | k141_55_1 | -
GLUTRS: Glutamyl-tRNA synthetase | ATP + L-Glutamate + TRNA (Glu) -> AMP + L-Glutamyl-tRNA(Glu) + Diphosphate | cytosol | 6.1.1.17, 6.1.1.24 | k141_55_85 or k141_75_139 | -
GLUTRR: Glutamyl-tRNA reductase | L-Glutamyl-tRNA(Glu) + H+ + NADPH -> L-Glutamate 1-semialdehyde + NADP+ + TRNA (Glu) | cytosol | 1.2.1.70 | - | -
G1SAT: Glutamate-1-semialdehyde aminotransferase | L-Glutamate 1-semialdehyde <-> 5-Amino-4-oxopentanoate | cytosol | 5.4.3.8 | - | -
PPBNGS: Porphobilinogen synthase | 2 5-Amino-4-oxopentanoate -> 2 H2O + H+ + Porphobilinogen | cytosol | 4.2.1.24 | - | -
HMBS: Hydroxymethylbilane synthase | H2O + 4 Porphobilinogen -> Hydroxymethylbilane + 4 Ammonium | cytosol | 2.5.1.61, 4.3.1.8 | - | -
UPP3S: Uroporphyrinogen-III synthase | Hydroxymethylbilane -> H2O + Uroporphyrinogen III | cytosol | 4.2.1.75 | k141_76_26 | -
UPP3MT: Uroporphyrinogen methyltransferase | 2 S-Adenosyl-L-methionine + Uroporphyrinogen III -> 2 S-Adenosyl-L-homocysteine + Dihydrosirohydrochlorin + H+ | cytosol | 2.1.1.107 | k141_76_26 | -
SHCHD2: Sirohydrochlorin dehydrogenase (NAD) | Dihydrosirohydrochlorin + NAD+ -> H+ + NADH + Sirohydrochlorin | cytosol | 1.3.1.76 | k141_76_26 | -
SHCHF: Sirohydrochlorin ferrochelatase | Fe2+ + Sirohydrochlorin -> 3 H+ + Siroheme | cytosol | 4.99.1.4 | k141_76_26 | -
UPPDC1: Uroporphyrinogen decarboxylase (uroporphyrinogen III) | 4 H+ + Uroporphyrinogen III -> 4 CO2 + Coproporphyrinogen III | cytosol | 4.1.1.37 | - | -
CPPPGO: Coproporphyrinogen oxidase (O2 required) | Coproporphyrinogen III + 2 H+ + O2 -> 2 CO2 + 2 H2O + Protoporphyrinogen IX | cytosol | 1.3.3.3 | k141_108_130 | -
PPPGO: Protoporphyrinogen oxidase (aerobic) | 1.5 O2 + Protoporphyrinogen IX -> 3 H2O + Protoporphyrin | cytosol | 1.3.3.4 | k141_120_54 | -
FCLT: Ferrochelatase | Fe2+ + Protoporphyrin -> 2 H+ + Protoheme | cytosol | 4.99.1.1 | k141_72_34 | -
CPPPGO2: Oxygen Independent coproporphyrinogen-III oxidase | 2 S-Adenosyl-L-methionine + Coproporphyrinogen III -> 2 CO2 + 2 5'-Deoxyadenosine + 2 L-Methionine + Protoporphyrinogen IX | cytosol | 1.3.98.3, 1.3.99.22 | k141_108_130 | -
OHPBAT: O-Phospho-4-hydroxy-L-threonine:2-oxoglutarate aminotransferase | L-Glutamate + 2-Oxo-3-hydroxy-4-phosphobutanoate <-> 2-Oxoglutarate + O-Phospho-4-hydroxy-L-threonine | cytosol | 2.6.1.52 | k141_124_84 | -
SEPHCHCS: 2-succinyl-5-enolpyruvyl-6-hydroxy-3-cyclohexene-1-carboxylate synthase | 2-Oxoglutarate + H+ + Isochorismate -> 2-succinyl-5-enolpyruvyl-6-hydroxy-3-cyclohexene-1-carboxylate + CO2 | cytosol | 2.2.1.9 | k141_49_35 | -
SHCHCS3: 2-succinyl-6-hydroxy-2,4-cyclohexadiene 1-carboxylate synthase | 2-succinyl-5-enolpyruvyl-6-hydroxy-3-cyclohexene-1-carboxylate -> 2-Succinyl-6-hydroxy-2,4-cyclohexadiene-1-carboxylate + Pyruvate | cytosol | 4.2.99.20 | k141_105_45 or k141_49_35 | -
SUCBZS: O-succinylbenzoate-CoA synthase | 2-Succinyl-6-hydroxy-2,4-cyclohexadiene-1-carboxylate -> H2O + O-Succinylbenzoate | cytosol | 4.2.1.113 | - | -
SUCBZL: O-succinylbenzoate-CoA ligase | ATP + CoA + O-Succinylbenzoate -> AMP + Diphosphate + O-Succinylbenzoyl-CoA | cytosol | 6.2.1.26 | k141_69_240 | -
DHNCOAS: 1,4-dihydroxy-2-napthoyl-CoA synthase | H+ + O-Succinylbenzoyl-CoA -> 1,4-dihydroxy-2-napthoyl-CoA + H2O | cytosol | - | - | -
DHNCOAT: 1,4-dihydroxy-2-napthoyl-CoA thioesterase | 1,4-dihydroxy-2-napthoyl-CoA + H2O -> CoA + 1,4-Dihydroxy-2-naphthoate + H+ | cytosol | - | k141_105_112 | -
4HTHRS: 4-Hydroxy-L-threonine synthase | H2O + O-Phospho-4-hydroxy-L-threonine -> 4-Hydroxy-L-threonine + Phosphate | cytosol | 4.2.3.1 | k141_101_74 | -
ADOCBIK: Adenosyl cobinamide kinase | Adenosyl cobinamide + ATP -> Adenosyl cobinamide phosphate + ADP + H+ | cytosol | 2.7.1.156 | k141_72_10 | -
AMMQT8_2: S-adenosylmethione:2-demethylmenaquinone methyltransferase | 2-Demethylmenaquinone 8 + S-Adenosyl-L-methionine -> S-Adenosyl-L-homocysteine + H+ + Menaquinone 8 | cytosol | - | k141_94_83 | -
ASPO4: L-aspartate oxidase | L-Aspartate + Menaquinone 8 -> H+ + Iminoaspartate + Menaquinol 8 | cytosol | - | k141_128_3 | -
QULNS: Quinolinate synthase | Dihydroxyacetone phosphate + Iminoaspartate -> 2 H2O + Phosphate + Quinolinate | cytosol | 2.5.1.72 | k141_51_38 | -
NNDPR: Nicotinate-nucleotide diphosphorylase (carboxylating) | 2 H+ + 5-Phospho-alpha-D-ribose 1-diphosphate + Quinolinate -> CO2 + Nicotinate D-ribonucleotide + Diphosphate | cytosol | 2.4.2.19 | k141_55_63 | -
AMPMS2: 4-amino-2-methyl-5-phosphomethylpyrimidine synthetase | 5-amino-1-(5-phospho-D-ribosyl)imidazole + H2O + NAD+ -> 4-Amino-2-methyl-5-phosphomethylpyrimidine + 2 Formate + 3 H+ + NADH | cytosol | - | k141_15_10 | -
PMPK: Phosphomethylpyrimidine kinase | 4-Amino-2-methyl-5-phosphomethylpyrimidine + ATP -> 2-Methyl-4-amino-5-hydroxymethylpyrimidine diphosphate + ADP | cytosol | 2.7.4.7 | k141_15_7 or k141_84_22 | -
ASP1DC: Aspartate 1-decarboxylase | L-Aspartate + H+ -> Beta-Alanine + CO2 | cytosol | 4.1.1.11, 4.1.1.15 | k141_55_52 or k141_64_72 | -
PANTS: Pantothenate synthase | Beta-Alanine + ATP + (R)-Pantoate -> AMP + H+ + (R)-Pantothenate + Diphosphate | cytosol | 6.3.2.1 | k141_64_73 | -
PNTK: Pantothenate kinase | ATP + (R)-Pantothenate -> D-4'-Phosphopantothenate + ADP + H+ | cytosol | 2.7.1.33 | - | -
PPNCL2: Phosphopantothenate-cysteine ligase | D-4'-Phosphopantothenate + CTP + L-Cysteine -> N-((R)-4-Phosphopantothenoyl)-L-cysteine + CMP + H+ + Diphosphate | cytosol | 6.3.2.5 | k141_55_103 | -
PPCDC: Phosphopantothenoylcysteine decarboxylase | N-((R)-4-Phosphopantothenoyl)-L-cysteine + H+ -> CO2 + Pantetheine 4'-phosphate | cytosol | 4.1.1.36 | k141_55_103 | -
PTPATi: Pantetheine-phosphate adenylyltransferase | ATP + H+ + Pantetheine 4'-phosphate -> Dephospho-CoA + Diphosphate | cytosol | 2.7.7.3 | k141_69_92 | -
DPCOAK: Dephospho-CoA kinase | ATP + Dephospho-CoA -> ADP + CoA + H+ | cytosol | 2.7.1.24 | k141_105_158 | -
ASPO3: L-aspartate oxidase | L-Aspartate + Ubiquinone-8 -> H+ + Iminoaspartate + Ubiquinol-8 | cytosol | - | k141_128_3 | -
ASPO5: L-aspartate oxidase | L-Aspartate + Fumarate -> H+ + Iminoaspartate + Succinate | cytosol | 1.5.99 | k141_128_3 | -
ASPO6: L-aspartate oxidase | L-Aspartate + O2 -> Hydrogen peroxide + H+ + Iminoaspartate | cytosol | 1.4.3.16 | k141_128_3 | -
CHCOAL: 6-carboxyhexanoate-CoA ligase | ATP + CoA + Pimelate -> AMP + Pimeloyl-CoA + Diphosphate | cytosol | 6.2.1.14 | - | -
DB4PS: 3,4-Dihydroxy-2-butanone-4-phosphate synthase | D-Ribulose 5-phosphate -> 3,4-dihydroxy-2-butanone 4-phosphate + Formate | cytosol | 4.1.99.12 | k141_47_79 | -
RBFSa: Riboflavin synthase | 4-(1-D-Ribitylamino)-5-aminouracil + 3,4-dihydroxy-2-butanone 4-phosphate -> 6,7-Dimethyl-8-(1-D-ribityl)lumazine + 2 H2O + Phosphate | cytosol | 2.5.1.78, 2.5.1.9 | k141_55_79 or k141_64_114 or (k141_55_79 and k141_64_114) | -
RBFSb: Riboflavin synthase | 2 6,7-Dimethyl-8-(1-D-ribityl)lumazine -> 4-(1-D-Ribitylamino)-5-aminouracil + Riboflavin C17H20N4O6 | cytosol | 2.5.1.9 | k141_55_79 or k141_64_114 or (k141_55_79 and k141_64_114) | -
RBFK: Riboflavin kinase | ATP + Riboflavin C17H20N4O6 -> ADP + FMN C17H19N4O9P + H+ | cytosol | 2.7.1.26 | k141_75_65 | -
FMNAT: FMN adenylyltransferase | ATP + FMN C17H19N4O9P + H+ -> FAD + Diphosphate | cytosol | 2.7.7.2 | k141_75_65 | -
FMNRx2: FMN reductase | FMN C17H19N4O9P + H+ + NADPH -> Reduced FMN + NADP+ | cytosol | 1.5.1.-, 1.5.1.38, 1.5.1.39 | k141_2_40 | -
E4PD: Erythrose 4-phosphate dehydrogenase | D-Erythrose 4-phosphate + H2O + NAD+ <-> 4-Phospho-D-erythronate + 2 H+ + NADH | cytosol | 1.2.1.72 | k141_64_104 | -
PERD: Erythronate 4-phosphate (4per) dehydrogenase | 4-Phospho-D-erythronate + NAD+ <-> H+ + NADH + 2-Oxo-3-hydroxy-4-phosphobutanoate | cytosol | 1.1.1.290 | k141_77_98 or k141_90_22 | -
GDPDPK: GDP diphosphokinase | ATP + GDP -> AMP + H+ + Guanosine 3',5'-bis(diphosphate) | cytosol | 2.7.6.5 | k141_138_133 or k141_72_22 | -
PPGPPDP: Guanosine-3',5'-bis(diphosphate) 3'-diphosphatase | H2O + Guanosine 3',5'-bis(diphosphate) -> GDP + Diphosphate | cytosol | 3.1.7.2 | k141_138_133 or k141_63_4 | -
GTHOr: Glutathione oxidoreductase | Oxidized glutathione + H+ + NADPH <-> 2 Reduced glutathione + NADP+ | cytosol | 1.8.1.7 | k141_55_68 or k141_76_36 | -
FALGTHLs: Formaldehyde glutathione ligase (spontaneous) | Formaldehyde + Reduced glutathione <-> Hydroxymethylglutathione | cytosol | 4.4.1.22 | none (spontaneous) | -
FALDH2: Formaldehyde dehydrogenase | Hydroxymethylglutathione + NAD+ <-> S-Formylglutathione + H+ + NADH | cytosol | 1.1.1.284 | k141_105_114 | -
SFGTHi: S-Formylglutathione hydralase | S-Formylglutathione + H2O -> Formate + Reduced glutathione + H+ | cytosol | 3.1.2.12 | k141_66_90 | -
GTHRDHpp: Glutathione hydralase (periplasmic) | Reduced glutathione + H2O -> Cys Gly + L-Glutamate | periplasm | 3.4.19.13 | - | -
GTPCI: GTP cyclohydrolase I | GTP + H2O -> 2-Amino-4-hydroxy-6-(erythro-1,2,3-trihydroxypropyl)dihydropteridine triphosphate + Formate + H+ | cytosol | 3.5.4.16 | k141_118_7 | -
DNTPPA: Dihydroneopterin triphosphate pyrophosphatase | 2-Amino-4-hydroxy-6-(erythro-1,2,3-trihydroxypropyl)dihydropteridine triphosphate + H2O -> Dihydroneopterin monophosphate + H+ + Diphosphate | cytosol | 3.6.1.67 | k141_124_44 or k141_49_10 or k141_75_3 | -
DNMPPA: Dihydroneopterin monophosphate dephosphorylase | Dihydroneopterin monophosphate + H2O -> Dihydroneopterin + Phosphate | cytosol | 3.6.1.- | k141_120_91 or k141_124_44 or k141_49_10 | -
DHNPA2r: Dihydroneopterin aldolase reversible | Dihydroneopterin <-> 6-hydroxymethyl dihydropterin + Glycolaldehyde | cytosol | 4.1.2.25 | k141_108_75 or k141_79_185 | -
HPPK2: 6-hydroxymethyl-dihydropterin pyrophosphokinase | 6-hydroxymethyl dihydropterin + ATP -> 6-hydroxymethyl-dihydropterin pyrophosphate + AMP + H+ | cytosol | 2.7.6.3 | k141_14_19 | -
GTPCII2: GTP cyclohydrolase II (25drapp) | GTP + 3 H2O -> 2,5-Diamino-6-(ribosylamino)-4-(3H)-pyrimidinone 5'-phosphate + Formate + 2 H+ + Diphosphate | cytosol | 3.5.4.25 | k141_47_79 | -
DHPPDA2: Diaminohydroxyphosphoribosylaminopryrimidine deaminase (25drapp) | 2,5-Diamino-6-(ribosylamino)-4-(3H)-pyrimidinone 5'-phosphate + H2O + H+ -> 5-Amino-6-(5'-phosphoribosylamino)uracil + Ammonium | cytosol | 3.5.4.26 | k141_120_55 | -
APRAUR: 5-amino-6-(5-phosphoribosylamino)uracil reductase | 5-Amino-6-(5'-phosphoribosylamino)uracil + H+ + NADPH -> 5-Amino-6-(5'-phosphoribitylamino)uracil + NADP+ | cytosol | 1.1.1.193 | k141_120_55 | -
PMDPHT: Pyrimidine phosphatase | 5-Amino-6-(5'-phosphoribitylamino)uracil + H2O -> 4-(1-D-Ribitylamino)-5-aminouracil + Phosphate | cytosol | 3.1.3.-, 3.1.3.104 | k141_94_36 or (k141_55_79 and k141_64_114) | -
GTPDPK: GTP diphosphokinase | ATP + GTP -> AMP + Guanosine 3'-diphosphate 5'-triphosphate + H+ | cytosol | 2.7.6.5 | k141_138_133 or k141_72_22 | -
GDPTPDP: Guanosine 3'-diphosphate 5'-triphosphate 3'-diphosphatase | Guanosine 3'-diphosphate 5'-triphosphate + H2O -> GTP + Diphosphate | cytosol | 3.1.7.2 | k141_138_133 or k141_63_4 | -
HETZK: Hydroxyethylthiazole kinase | 4-Methyl-5-(2-hydroxyethyl)-thiazole + ATP -> 4-Methyl-5-(2-phosphoethyl)-thiazole + ADP + H+ | cytosol | 2.7.1.50 | k141_15_11 or k141_15_79 or k141_2_60 | -
HMPK1: Hydroxymethylpyrimidine kinase (ATP) | 4-Amino-5-hydroxymethyl-2-methylpyrimidine + ATP -> 4-Amino-2-methyl-5-phosphomethylpyrimidine + ADP + H+ | cytosol | 2.7.1.49 | k141_15_7 | -
ICHORS: Isochorismate synthase | Chorismate <-> Isochorismate | cytosol | 5.4.4.2 | - | -
LIPATPT: Lipoate-ATP adenylate transferase | ATP + Lipoate + H+ -> Lipoyl-AMP + Diphosphate | cytosol | 2.7.7.63, 6.3.1.20 | k141_101_101 | -
LIPAMPL: Lipoyl-adenylate protein ligase | Lipoyl-AMP -> AMP + Lipoate (protein bound) | cytosol | - | k141_101_101 | -
MOHMT: 3-methyl-2-oxobutanoate hydroxymethyltransferase | 3-Methyl-2-oxobutanoate + H2O + 5,10-Methylenetetrahydrofolate -> 2-Dehydropantoate + 5,6,7,8-Tetrahydrofolate | cytosol | 2.1.2.11 | k141_72_19 | -
DPR: 2-dehydropantoate 2-reductase | 2-Dehydropantoate + H+ + NADPH -> NADP+ + (R)-Pantoate | cytosol | 1.1.1.169 | k141_108_19 | -
NADDP: NAD diphosphatase | H2O + NAD+ -> AMP + 2 H+ + NMN | cytosol | 3.6.1.22, 3.6.1.9 | k141_27_59 or k141_55_46 | -
NMNAT: Nicotinamide-nucleotide adenylyltransferase | ATP + H+ + NMN -> NAD+ + Diphosphate | cytosol | 2.7.7.1, 2.7.7.18 | k141_79_34 | -
NMNDA: Nicotinamide-nucleotide amidase | H2O + NMN -> Ammonium + Nicotinate D-ribonucleotide | cytosol | 3.5.1.42 | k141_27_35 | -
NADK: NAD kinase | ATP + NAD+ -> ADP + H+ + NADP+ | cytosol | 2.7.1.23 | k141_15_74 | -
NADS1: NAD synthase (nh3) | ATP + Deamino-NAD+ + Ammonium -> AMP + H+ + NAD+ + Diphosphate | cytosol | 6.3.1.5, 6.3.5.1 | k141_135_47 | -
NNAM: Nicotinamidase | H2O + Nicotinamide -> Nicotinate + Ammonium | cytosol | 3.5.1.19 | k141_101_29 | -
THRPDC: L threonine phosphate decarboxylase | H+ + L-Threonine O-3-phosphate -> D-1-Aminopropan-2-ol O-phosphate + CO2 | cytosol | 4.1.1.81 | k141_138_104 or k141_72_3 | -

Genes: k141_101_74, k141_27_91, k141_92_46, k141_92_45, k141_72_10, k141_72_64, k141_79_63, k141_55_1, k141_94_83, k141_15_10, k141_27_82, k141_55_2, k141_120_55, k141_55_52, k141_64_72, k141_128_3, k141_2_59, k141_124_27, k141_108_130, k141_47_79, k141_55_5, k141_129_42, k141_129_43, k141_9_47, k141_55_97, k141_49_23, k141_94_37, k141_105_112, k141_108_75, k141_79_185, k141_120_108, k141_129_54, k141_141_34, k141_129_58, k141_63_11, k141_120_91, k141_124_44, k141_49_10, k141_75_3, k141_105_158, k141_108_19, k141_79_23, k141_138_21, k141_64_104, k141_105_114, k141_72_34, k141_75_65, k141_2_40, k141_138_133, k141_72_22, k141_63_4, k141_55_85, k141_75_139, k141_120_58, k141_55_68, k141_76_36, k141_118_7, k141_15_11, k141_15_79, k141_2_60, k141_15_7, k141_14_19, k141_101_101, k141_75_30, k141_15_2, k141_15_80, k141_72_19, k141_27_59, k141_55_46, k141_15_74, k141_135_47, k141_79_34, k141_27_35, k141_101_29, k141_55_63, k141_124_84, k141_64_73, k141_139_11, k141_15_75, k141_73_2, k141_77_98, k141_90_22, k141_94_36, k141_55_79, k141_64_114, k141_84_22, k141_55_103, k141_120_54, k141_69_92, k141_51_38, k141_49_35, k141_66_90, k141_105_45, k141_76_26, k141_69_240, k141_138_104, k141_72_3, k141_34_39, k141_129_5